GCA_900447045.1 (dienerlab/2026_strain_course): adenine and adenosine salvage V
Organism: an organism or community that the file does not name
13 reactions and 3 genes.

1. Adenosine aminohydrolase, EC 3.5.4.4
   H2O + H+ + Adenosine => NH3 + Inosine  (cytosol)

2. inosine:phosphate alpha-D-ribosyltransferase, EC 2.4.2.1
   Phosphate + Inosine <=> Ribose 1-phosphate + HYXN  (cytosol)
   Genes: UAWH01000005_1_197 or UAWH01000017_1_35

3. Deoxyinosine:orthophosphate ribosyltransferase, EC 2.4.2.2, 2.4.2.4
   Phosphate + Deoxyinosine <=> HYXN + deoxyribose-1-phosphate  (cytosol)
   Genes: UAWH01000005_1_197 or UAWH01000017_1_35 or UAWH01000018_1_123

4. Deoxyguanosine:orthophosphate ribosyltransferase, EC 2.4.2.2, 2.4.2.4
   Phosphate + Deoxyguanosine <=> Guanine + deoxyribose-1-phosphate  (cytosol)
   Genes: UAWH01000005_1_197 or UAWH01000017_1_35 or UAWH01000018_1_123

5. guanosine:phosphate alpha-D-ribosyltransferase, EC 2.4.2.1
   Phosphate + Guanosine <=> Ribose 1-phosphate + Guanine  (cytosol)
   Genes: UAWH01000005_1_197 or UAWH01000017_1_35

6. Adenosine:phosphate alpha-D-ribosyltransferase, EC 2.4.2.1
   Phosphate + Adenosine <=> Adenine + Ribose 1-phosphate  (cytosol)
   Genes: UAWH01000005_1_197 or UAWH01000017_1_35

7. Deoxyadenosine:orthophosphate ribosyltransferase, EC 2.4.2.1
   Phosphate + Deoxyadenosine <=> Adenine + deoxyribose-1-phosphate  (cytosol)
   Genes: UAWH01000005_1_197 or UAWH01000017_1_35

8. deoxyuridine:orthophosphate 2-deoxy-D-ribosyltransferase, EC 2.4.2.2, 2.4.2.4
   Phosphate + Deoxyuridine <=> Uracil + deoxyribose-1-phosphate  (cytosol)
   Genes: UAWH01000005_1_197 or UAWH01000017_1_35 or UAWH01000018_1_123

9. purine-nucleoside:phosphate ribosyltransferase, EC 2.4.2.1
   Phosphate + Nebularine <=> Ribose 1-phosphate + Purine  (cytosol)
   Genes: UAWH01000005_1_197 or UAWH01000017_1_35

10. N-Ribosylnicotinamide:orthophosphate ribosyltransferase, EC 2.4.2.1
   Phosphate + N-Ribosylnicotinamide => H+ + Ribose 1-phosphate + Nicotinamide  (cytosol)
   Genes: UAWH01000005_1_197 or UAWH01000017_1_35

11. Nicotinate D-ribonucleoside:orthophosphate ribosyltransferase, EC 2.4.2.1
   Phosphate + Nicotinate D-ribonucleoside => H+ + Ribose 1-phosphate + Niacin  (cytosol)
   Genes: UAWH01000005_1_197 or UAWH01000017_1_35

12. Xanthosine:orthophosphate ribosyltransferase, EC 2.4.2.1
   Phosphate + Xanthosine => Ribose 1-phosphate + XAN  (cytosol)
   Genes: UAWH01000005_1_197 or UAWH01000017_1_35

13. Deoxyadenosine aminohydrolase, EC 3.5.4.4
   H2O + H+ + Deoxyadenosine => NH3 + Deoxyinosine  (cytosol)

Genes: UAWH01000005_1_197, UAWH01000017_1_35, UAWH01000018_1_123